Fatty acid activation (endoplasmic reticular) in an organism or community that the file does not name
Subsystem of HepG2 (SysBioChalmers/EnzymeConstrained_humanModels), a genome-scale metabolic model of an organism or community that the file does not name. It holds 55 reactions and 10 genes.

1. Long-Chain-Fatty-Acid Coenzyme A Ligase, EC 6.2.1.3
   AMP + lauroyl-CoA + PPi ⇌ ATP + CoA + lauric acid  (endoplasmic reticulum)
   Genes: ACSL4 or ACSBG1 or ACSL3 or ACSBG2 or SLC27A2 or ACSL1 or ACSL6 or ACSL5

2. Long-Chain-Fatty-Acid Coenzyme A Ligase, EC 6.2.1.3
   AMP + PPi + tridecanoyl-CoA ⇌ ATP + CoA + tridecylic acid  (endoplasmic reticulum)
   Genes: ACSL4 or ACSBG1 or ACSL3 or ACSBG2 or SLC27A2 or ACSL1 or ACSL6 or ACSL5

3. Long-Chain-Fatty-Acid Coenzyme A Ligase, EC 6.2.1.3
   AMP + myristoyl-CoA + PPi ⇌ ATP + CoA + myristic acid  (endoplasmic reticulum)
   Genes: ACSL4 or ACSBG1 or ACSL3 or ACSBG2 or SLC27A2 or ACSL1 or ACSL6 or ACSL5

4. Long-Chain-Fatty-Acid Coenzyme A Ligase, EC 6.2.1.3
   5-tetradecenoyl-CoA + AMP + PPi ⇌ ATP + CoA + physeteric acid  (endoplasmic reticulum)
   Genes: ACSL4 or ACSBG1 or ACSL3 or ACSBG2 or SLC27A2 or ACSL1 or ACSL6 or ACSL5

5. Long-Chain-Fatty-Acid Coenzyme A Ligase, EC 6.2.1.3
   (9E)-tetradecenoic acid + ATP + CoA ⇌ (9E)-tetradecenoyl-CoA + AMP + PPi  (endoplasmic reticulum)
   Genes: ACSL4 or ACSBG1 or ACSL3 or ACSBG2 or SLC27A2 or ACSL1 or ACSL6 or ACSL5

6. Long-Chain-Fatty-Acid Coenzyme A Ligase, EC 6.2.1.3
   (7Z)-tetradecenoic acid + ATP + CoA ⇌ (7Z)-tetradecenoyl-CoA + AMP + PPi  (endoplasmic reticulum)
   Genes: ACSL4 or ACSBG1 or ACSL3 or ACSBG2 or SLC27A2 or ACSL1 or ACSL6 or ACSL5

7. Long-Chain-Fatty-Acid Coenzyme A Ligase, EC 6.2.1.3
   AMP + pentadecanoyl-CoA + PPi ⇌ ATP + CoA + pentadecylic acid  (endoplasmic reticulum)
   Genes: ACSL4 or ACSBG1 or ACSL3 or ACSBG2 or SLC27A2 or ACSL1 or ACSL6 or ACSL5

8. HMR_2949, EC 6.2.1.3
   AMP + palmitoyl-CoA + PPi ⇌ ATP + CoA + palmitate  (endoplasmic reticulum)
   Genes: ACSL4 or ACSBG1 or ACSL3 or ACSBG2 or SLC27A2 or ACSL1 or ACSL6 or ACSL5

9. Long-Chain-Fatty-Acid Coenzyme A Ligase, EC 6.2.1.3
   7-hexadecenoyl-CoA + AMP + PPi ⇌ 7-palmitoleic acid + ATP + CoA  (endoplasmic reticulum)
   Genes: ACSL4 or ACSBG1 or ACSL3 or ACSBG2 or SLC27A2 or ACSL1 or ACSL6 or ACSL5

10. HMR_2952, EC 6.2.1.3
   AMP + palmitoleoyl-CoA + PPi ⇌ ATP + CoA + palmitolate  (endoplasmic reticulum)
   Genes: ACSL4 or ACSBG1 or ACSL3 or ACSBG2 or SLC27A2 or ACSL1 or ACSL6 or ACSL5

11. Long-Chain-Fatty-Acid Coenzyme A Ligase, EC 6.2.1.3
   AMP + heptadecanoyl-CoA + PPi ⇌ ATP + CoA + margaric acid  (endoplasmic reticulum)
   Genes: ACSL4 or ACSBG1 or ACSL3 or ACSBG2 or SLC27A2 or ACSL1 or ACSL6 or ACSL5

12. Long-Chain-Fatty-Acid Coenzyme A Ligase, EC 6.2.1.3
   (10Z)-heptadecenoic acid + ATP + CoA ⇌ (10Z)-heptadecenoyl-CoA + AMP + PPi  (endoplasmic reticulum)
   Genes: ACSL4 or ACSBG1 or ACSL3 or ACSBG2 or SLC27A2 or ACSL1 or ACSL6 or ACSL5

13. Long-Chain-Fatty-Acid Coenzyme A Ligase, EC 6.2.1.3
   9-heptadecenoyl-CoA + AMP + PPi ⇌ 9-heptadecylenic acid + ATP + CoA  (endoplasmic reticulum)
   Genes: ACSL4 or ACSBG1 or ACSL3 or ACSBG2 or SLC27A2 or ACSL1 or ACSL6 or ACSL5

14. Long-Chain-Fatty-Acid Coenzyme A Ligase, EC 6.2.1.3
   AMP + PPi + stearoyl-CoA ⇌ ATP + CoA + stearate  (endoplasmic reticulum)
   Genes: ACSL4 or ACSBG1 or ACOT2 or ACSL3 or ACSBG2 or SLC27A2 or ACSL1 or ACSL6 or ACOT4 or ACSL5

15. HMR_2959, EC 6.2.1.3
   ATP + CoA + oleate → AMP + oleoyl-CoA + PPi  (endoplasmic reticulum)
   Genes: ACSL4 or ACSBG1 or ACSL3 or ACSBG2 or SLC27A2 or ACSL1 or ACSL6 or ACSL5

16. Long-Chain-Fatty-Acid Coenzyme A Ligase, EC 6.2.1.3
   (9E)-octadecenoyl-CoA + AMP + PPi ⇌ ATP + CoA + elaidate  (endoplasmic reticulum)
   Genes: ACSL4 or ACSBG1 or ACSL3 or ACSBG2 or SLC27A2 or ACSL1 or ACSL6 or ACSL5

17. Long-Chain-Fatty-Acid Coenzyme A Ligase, EC 6.2.1.3
   (13Z)-octadecenoic acid + ATP + CoA ⇌ (13Z)-octadecenoyl-CoA + AMP + PPi  (endoplasmic reticulum)
   Genes: ACSL4 or ACSBG1 or ACSL3 or ACSBG2 or SLC27A2 or ACSL1 or ACSL6 or ACSL5

18. Long-Chain-Fatty-Acid Coenzyme A Ligase, EC 6.2.1.3
   AMP + cis-vaccenoyl-CoA + PPi ⇌ ATP + cis-vaccenic acid + CoA  (endoplasmic reticulum)
   Genes: ACSL4 or ACSBG1 or ACSL3 or ACSBG2 or SLC27A2 or ACSL1 or ACSL6 or ACSL5

19. Long-Chain-Fatty-Acid Coenzyme A Ligase, EC 6.2.1.3
   (6Z,9Z)-octadecadienoic acid + ATP + CoA ⇌ (6Z,9Z)-octadecadienoyl-CoA + AMP + PPi  (endoplasmic reticulum)
   Genes: ACSL4 or ACSBG1 or ACSL3 or ACSBG2 or SLC27A2 or ACSL1 or ACSL6 or ACSL5

20. Long-Chain-Fatty-Acid Coenzyme A Ligase, EC 6.2.1.3
   AMP + nonadecanoyl-CoA + PPi ⇌ ATP + CoA + nonadecylic acid  (endoplasmic reticulum)
   Genes: ACSL4 or ACSBG1 or ACSL3 or ACSBG2 or SLC27A2 or ACSL1 or ACSL6 or ACSL5

21. Long-Chain-Fatty-Acid Coenzyme A Ligase, EC 6.2.1.3
   AMP + eicosanoyl-CoA + PPi ⇌ ATP + CoA + eicosanoate  (endoplasmic reticulum)
   Genes: ACSL4 or ACSBG1 or ACSL3 or ACSBG2 or SLC27A2 or ACSL1 or ACSL6 or ACSL5

22. Long-Chain-Fatty-Acid Coenzyme A Ligase, EC 6.2.1.3
   (11Z)-eicosenoyl-CoA + AMP + PPi ⇌ ATP + cis-gondoic acid + CoA  (endoplasmic reticulum)
   Genes: ACSL4 or ACSBG1 or ACSL3 or ACSBG2 or SLC27A2 or ACSL1 or ACSL6 or ACSL5

23. Long-Chain-Fatty-Acid Coenzyme A Ligase, EC 6.2.1.3
   (13Z)-eicosenoic acid + ATP + CoA ⇌ (13Z)-eicosenoyl-CoA + AMP + PPi  (endoplasmic reticulum)
   Genes: ACSL4 or ACSBG1 or ACSL3 or ACSBG2 or SLC27A2 or ACSL1 or ACSL6 or ACSL5

24. Long-Chain-Fatty-Acid Coenzyme A Ligase, EC 6.2.1.3
   9-eicosenoic acid + ATP + CoA ⇌ 9-eicosenoyl-CoA + AMP + PPi  (endoplasmic reticulum)
   Genes: ACSL4 or ACSBG1 or ACSL3 or ACSBG2 or SLC27A2 or ACSL1 or ACSL6 or ACSL5

25. Long-Chain-Fatty-Acid Coenzyme A Ligase, EC 6.2.1.3
   (8Z,11Z)-eicosadienoyl-CoA + AMP + PPi ⇌ 8,11-eicosadienoic acid + ATP + CoA  (endoplasmic reticulum)
   Genes: ACSL4 or ACSBG1 or ACSL3 or ACSBG2 or SLC27A2 or ACSL1 or ACSL6 or ACSL5

26. Long-Chain-Fatty-Acid Coenzyme A Ligase, EC 6.2.1.3
   (5Z,8Z,11Z)-eicosatrienoyl-CoA + AMP + PPi ⇌ ATP + CoA + mead acid  (endoplasmic reticulum)
   Genes: ACSL4 or ACSBG1 or ACSL3 or ACSBG2 or SLC27A2 or ACSL1 or ACSL6 or ACSL5

27. Long-Chain-Fatty-Acid Coenzyme A Ligase, EC 6.2.1.3
   AMP + heneicosanoyl-CoA + PPi ⇌ ATP + CoA + henicosanoic acid  (endoplasmic reticulum)
   Genes: ACSL4 or ACSBG1 or ACSL3 or ACSBG2 or SLC27A2 or ACSL1 or ACSL6 or ACSL5

28. Long-Chain-Fatty-Acid Coenzyme A Ligase, EC 6.2.1.3
   AMP + docosanoyl-CoA + PPi ⇌ ATP + behenic acid + CoA  (endoplasmic reticulum)
   Genes: ACSL4 or ACSBG1 or ACSL3 or ACSBG2 or SLC27A2 or ACSL1 or ACSL6 or ACSL5

29. Long-Chain-Fatty-Acid Coenzyme A Ligase, EC 6.2.1.3
   (13Z)-docosenoyl-CoA + AMP + PPi ⇌ ATP + cis-erucic acid + CoA  (endoplasmic reticulum)
   Genes: ACSL4 or ACSBG1 or ACSL3 or ACSBG2 or SLC27A2 or ACSL1 or ACSL6 or ACSL5

30. Long-Chain-Fatty-Acid Coenzyme A Ligase, EC 6.2.1.3
   (11Z)-docosenoyl-CoA + AMP + PPi ⇌ ATP + cis-cetoleic acid + CoA  (endoplasmic reticulum)
   Genes: ACSL4 or ACSBG1 or ACSL3 or ACSBG2 or SLC27A2 or ACSL1 or ACSL6 or ACSL5

31. Long-Chain-Fatty-Acid Coenzyme A Ligase, EC 6.2.1.3
   AMP + PPi + tricosanoyl-CoA ⇌ ATP + CoA + tricosanoic acid  (endoplasmic reticulum)
   Genes: ACSL4 or ACSBG1 or ACSL3 or ACSBG2 or SLC27A2 or ACSL1 or ACSL6 or ACSL5

32. Long-Chain-Fatty-Acid Coenzyme A Ligase, EC 6.2.1.3
   AMP + PPi + tetracosanoyl-CoA ⇌ ATP + CoA + lignocerate  (endoplasmic reticulum)
   Genes: ACSL4 or ACSBG1 or ACSL3 or ACSBG2 or SLC27A2 or ACSL1 or ACSL6 or ACSL5

33. Long-Chain-Fatty-Acid Coenzyme A Ligase, EC 6.2.1.3
   (15Z)-tetracosenoyl-CoA + AMP + PPi ⇌ ATP + CoA + nervonic acid  (endoplasmic reticulum)
   Genes: ACSL4 or ACSBG1 or ACSL3 or ACSBG2 or SLC27A2 or ACSL1 or ACSL6 or ACSL5

34. Long-Chain-Fatty-Acid Coenzyme A Ligase, EC 6.2.1.3
   AMP + hexacosanoyl-CoA + PPi ⇌ ATP + cerotic acid + CoA  (endoplasmic reticulum)
   Genes: ACSL4 or ACSBG1 or ACSL3 or ACSBG2 or SLC27A2 or ACSL1 or ACSL6 or ACSL5

35. Long-Chain-Fatty-Acid Coenzyme A Ligase, EC 6.2.1.3
   AMP + hexacosenoyl-CoA + PPi ⇌ ATP + CoA + ximenic acid  (endoplasmic reticulum)
   Genes: ACSL4 or ACSBG1 or ACSL3 or ACSBG2 or SLC27A2 or ACSL1 or ACSL6 or ACSL5

36. HMR_2981, EC 6.2.1.3
   AMP + linolenoyl-CoA + PPi ⇌ ATP + CoA + linolenate  (endoplasmic reticulum)
   Genes: ACSL4 or ACSBG1 or ACSL3 or ACSBG2 or SLC27A2 or ACSL1 or ACSL6 or ACSL5

37. Long-Chain-Fatty-Acid Coenzyme A Ligase, EC 6.2.1.3
   (6Z,9Z,12Z,15Z)-octadecatetraenoyl-CoA + AMP + PPi ⇌ ATP + CoA + stearidonic acid  (endoplasmic reticulum)
   Genes: ACSL4 or ACSBG1 or ACSL3 or ACSBG2 or SLC27A2 or ACSL1 or ACSL6 or ACSL5

38. Long-Chain-Fatty-Acid Coenzyme A Ligase, EC 6.2.1.3
   (8Z,11Z,14Z,17Z)-eicosatetraenoyl-CoA + AMP + PPi ⇌ ATP + CoA + omega-3-arachidonic acid  (endoplasmic reticulum)
   Genes: ACSL4 or ACSBG1 or ACSL3 or ACSBG2 or SLC27A2 or ACSL1 or ACSL6 or ACSL5

39. HMR_2984, EC 6.2.1.3
   (5Z,8Z,11Z,14Z,17Z)-eicosapentaenoyl-CoA + AMP + PPi ⇌ ATP + CoA + EPA  (endoplasmic reticulum)
   Genes: ACSL4 or ACSBG1 or ACSL3 or ACSBG2 or SLC27A2 or ACSL1 or ACSL6 or ACSL5

40. Long-Chain-Fatty-Acid Coenzyme A Ligase, EC 6.2.1.3
   (7Z,10Z,13Z,16Z,19Z)-docosapentaenoyl-CoA + AMP + PPi ⇌ ATP + CoA + DPA  (endoplasmic reticulum)
   Genes: ACSL4 or ACSBG1 or ACSL3 or ACSBG2 or SLC27A2 or ACSL1 or ACSL6 or ACSL5

41. Long-Chain-Fatty-Acid Coenzyme A Ligase, EC 6.2.1.3
   (9Z,12Z,15Z,18Z,21Z)-TPA + ATP + CoA ⇌ (9Z,12Z,15Z,18Z,21Z)-tetracosapentaenoyl-CoA + AMP + PPi  (endoplasmic reticulum)
   Genes: ACSL4 or ACSBG1 or ACSL3 or ACSBG2 or SLC27A2 or ACSL1 or ACSL6 or ACSL5

42. HMR_2987, EC 6.2.1.3
   (6Z,9Z,12Z,15Z,18Z,21Z)-THA + ATP + CoA ⇌ (6Z,9Z,12Z,15Z,18Z,21Z)-tetracosahexaenoyl-CoA + AMP + PPi  (endoplasmic reticulum)
   Genes: ACSL4 or ACSBG1 or ACSL3 or ACSBG2 or SLC27A2 or ACSL1 or ACSL6 or ACSL5

43. Long-Chain-Fatty-Acid Coenzyme A Ligase, EC 6.2.1.3
   (4Z,7Z,10Z,13Z,16Z,19Z)-docosahexaenoyl-CoA + AMP + PPi ⇌ ATP + CoA + DHA  (endoplasmic reticulum)
   Genes: ACSL4 or ACSBG1 or ACSL3 or ACSBG2 or SLC27A2 or ACSL1 or ACSL6 or ACSL5

44. Long-Chain-Fatty-Acid Coenzyme A Ligase, EC 6.2.1.3
   (11Z,14Z,17Z)-eicosatrienoic acid + ATP + CoA ⇌ (11Z,14Z,17Z)-eicosatrienoyl-CoA + AMP + PPi  (endoplasmic reticulum)
   Genes: ACSL4 or ACSBG1 or ACSL3 or ACSBG2 or SLC27A2 or ACSL1 or ACSL6 or ACSL5

45. Long-Chain-Fatty-Acid Coenzyme A Ligase, EC 6.2.1.3
   13,16,19-docosatrienoic acid + ATP + CoA ⇌ 13,16,19-docosatrienoyl-CoA + AMP + PPi  (endoplasmic reticulum)
   Genes: ACSL4 or ACSBG1 or ACSL3 or ACSBG2 or SLC27A2 or ACSL1 or ACSL6 or ACSL5

46. HMR_2991, EC 6.2.1.3
   AMP + linoleoyl-CoA + PPi ⇌ ATP + CoA + linoleate  (endoplasmic reticulum)
   Genes: ACSL4 or ACSBG1 or ACSL3 or ACSBG2 or SLC27A2 or ACSL1 or ACSL6 or ACSL5

47. HMR_2992, EC 6.2.1.3
   AMP + gamma-linolenoyl-CoA + PPi ⇌ ATP + CoA + gamma-linolenate  (endoplasmic reticulum)
   Genes: ACSL4 or ACSBG1 or ACSL3 or ACSBG2 or SLC27A2 or ACSL1 or ACSL6 or ACSL5

48. Long-Chain-Fatty-Acid Coenzyme A Ligase, EC 6.2.1.3
   AMP + dihomo-gamma-linolenoyl-CoA + PPi ⇌ ATP + CoA + dihomo-gamma-linolenate  (endoplasmic reticulum)
   Genes: ACSL4 or ACSBG1 or ACSL3 or ACSBG2 or SLC27A2 or ACSL1 or ACSL6 or ACSL5

49. HMR_2996, EC 6.2.1.3
   AMP + arachidonyl-CoA + PPi ⇌ arachidonate + ATP + CoA  (endoplasmic reticulum)
   Genes: ACSL4 or ACSBG1 or ACSL3 or ACSBG2 or SLC27A2 or ACSL1 or ACSL6 or ACSL5

50. Long-Chain-Fatty-Acid Coenzyme A Ligase, EC 6.2.1.3
   (7Z,10Z,13Z,16Z)-docosatetraenoyl-CoA + AMP + PPi ⇌ adrenic acid + ATP + CoA  (endoplasmic reticulum)
   Genes: ACSL4 or ACSBG1 or ACSL3 or ACSBG2 or SLC27A2 or ACSL1 or ACSL6 or ACSL5

51. Long-Chain-Fatty-Acid Coenzyme A Ligase, EC 6.2.1.3
   (9Z,12Z,15Z,18Z)-TTA + ATP + CoA ⇌ (9Z,12Z,15Z,18Z)-tetracosatetraenoyl-CoA + AMP + PPi  (endoplasmic reticulum)
   Genes: ACSL4 or ACSBG1 or ACSL3 or ACSBG2 or SLC27A2 or ACSL1 or ACSL6 or ACSL5

52. HMR_3000, EC 6.2.1.3
   (6Z,9Z,12Z,15Z,18Z)-TPA + ATP + CoA ⇌ (6Z,9Z,12Z,15Z,18Z)-tetracosapentaenoyl-CoA + AMP + PPi  (endoplasmic reticulum)
   Genes: ACSL4 or ACSBG1 or ACSL3 or ACSBG2 or SLC27A2 or ACSL1 or ACSL6 or ACSL5

53. Long-Chain-Fatty-Acid Coenzyme A Ligase, EC 6.2.1.3
   (4Z,7Z,10Z,13Z,16Z)-DPA + ATP + CoA ⇌ (4Z,7Z,10Z,13Z,16Z)-docosapentaenoyl-CoA + AMP + PPi  (endoplasmic reticulum)
   Genes: ACSL4 or ACSBG1 or ACSL3 or ACSBG2 or SLC27A2 or ACSL1 or ACSL6 or ACSL5

54. Long-Chain-Fatty-Acid Coenzyme A Ligase, EC 6.2.1.3
   (11Z,14Z)-eicosadienoic acid + ATP + CoA ⇌ (11Z,14Z)-eicosadienoyl-CoA + AMP + PPi  (endoplasmic reticulum)
   Genes: ACSL4 or ACSBG1 or ACSL3 or ACSBG2 or SLC27A2 or ACSL1 or ACSL6 or ACSL5

55. Long-Chain-Fatty-Acid Coenzyme A Ligase, EC 6.2.1.3
   (13Z,16Z)-docosadienoic acid + ATP + CoA ⇌ (13Z,16Z)-docosadienoyl-CoA + AMP + PPi  (endoplasmic reticulum)
   Genes: ACSL4 or ACSBG1 or ACSL3 or ACSBG2 or SLC27A2 or ACSL1 or ACSL6 or ACSL5

Genes: ACSL4, ACSBG1, ACSL3, ACSBG2, SLC27A2, ACSL1, ACSL6, ACSL5, ACOT2, ACOT4